EMBL GEMs Bdellovibrio bacteriovorus HD100, a genome-scale metabolic model of Bdellovibrio bacteriovorus HD100: subsystems with one or two reactions
The model file names no subsystems; reactions are grouped by the subsystem or pathway that their identifiers have in BiGG, VMH, KEGG or MetaCyc, so a group may be only a fragment of its pathway.

Ubiquinone and other terpenoid-quinone biosynthesis
- 2-Oxoglutarate + H+ + Isochorismate -> 2-Succinyl-6-hydroxy-2,4-cyclohexadiene-1-carboxylate + CO2 + Pyruvate in the cytosol. 2 succinyl 6 hydroxy 2 4 cyclohexadiene 1 carboxylate synthase (EC 2.2.1.9, 2.5.1.64, 4.1.1.71), encoded by WP_011165814.1.

Benzoate degradation
- CoA + 3-Oxoadipyl-CoA -> Acetyl-CoA + Succinyl-CoA in the cytosol. 3-oxoadipyl-CoA thiolase (EC 2.3.1.174), encoded by BD_RS01860 [WP_011162993_1].

Urea cycle and metabolism of amino groups
- 4-Aminobutanal + H2O + NADP+ -> 4-Aminobutanoate + 2 H+ + NADPH in the cytosol. 4-Aminobutyraldehyde:NAD+ oxidoreductase (EC 1.2.1.3), encoded by BD_RS06310 [WP_011163882_1].

Aminosugars metabolism
- N-Acetyl-D-glucosamine 6-phosphate <-> N-Acetyl-D-glucosamine 1-phosphate in the cytosol. Phosphoacetylglucosamine mutase (EC 5.4.2.3), no gene assigned.

Nucleotides
- DAMP + DATP <-> 2 DADP in the cytosol. Adenylate kinase (d form), encoded by BD_RS13525 [WP_011165333_1].

IMP Biosynthesis
- 5-amino-1-(5-phospho-D-ribosyl)imidazole + CO2 <-> 5-amino-1-(5-phospho-D-ribosyl)imidazole-4-carboxylate + H+ in the cytosol. Phosphoribosylaminoimidazole carboxylase (EC 4.1.1.21), encoded by BD_RS18430 [WP_011165381_1].

Redox Metabolism
- Formaldehyde + H2O + NAD+ -> Formate + 2 H+ + NADH in the cytosol. Aldehyde dehydrogenase  formaldehyde  NAD (EC 1.2.1.46), encoded by BD_RS02645 [WP_011163151_1] or BD_RS04150 [WP_011163445_1] or BD_RS10365 [WP_011164698_1].

beta-Alanine metabolism
- Beta-Alanine + Pyruvate <-> L-Alanine + Malonate semialdehyde in the cytosol. B alanine pyruvate aminotransferase (EC 2.6.1.18), no gene assigned.

Fatty acid synthesis
- Acetoacetyl-ACP + 11 H+ + 3 Malonyl-[acyl-carrier protein] + 8 NADPH -> 3 Acyl carrier protein + 3 CO2 + Decanoyl-ACP (n-C10:0ACP) + 4 H2O + 8 NADP+ in the cytosol. Fatty acid biosynthesis (n-C10:0), no gene assigned.
- Decanoyl-ACP (n-C10:0ACP) + 3 H+ + Malonyl-[acyl-carrier protein] + 2 NADPH -> Acyl carrier protein + CO2 + Dodecanoyl-ACP (n-C12:0ACP) + H2O + 2 NADP+ in the cytosol. Fatty acid biosynthesis (n-C12:0), no gene assigned.

Glycerolipid Synthesis
- H2O + CDP-Diacylglycerol Hp specific -> CMP + 2 H+ + Phosphatidic acid Hp specific in the cytosol. CDAPPA HP (EC 3.6.1.26), encoded by BD_RS02370 [WP_011163097_1].
- CTP + H+ + Phosphatidic acid Hp specific <-> Diphosphate + CDP-Diacylglycerol Hp specific in the cytosol. DASYN HP (EC 2.7.7.41), no gene assigned.

UTP/CTP de novo Synthesis
- (S)-Dihydroorotate + Menaquinone 6 <-> Orotate + Menaquinol 6 in the cytosol. DHORD3 (EC 1.3.3.1), encoded by BD_RS03285 [WP_011163276_1].

Riboflavin metabolism
- GTP + 3 H2O -> Formate + 2 H+ + Diphosphate + 2 5 Diamino 6 hydroxy 4 5 phosphoribosylamino pyrimidine in the cytosol. GTP cyclohydrolase II, encoded by ribB [WP_011165409_1].
- H+ + H2O + 2 5 Diamino 6 hydroxy 4 5 phosphoribosylamino pyrimidine -> 5-Amino-6-(5'-phosphoribosylamino)uracil + Ammonium in the cytosol. Diaminohydroxyphosphoribosylaminopyrimidine deaminase, encoded by ribD [WP_011165871_1].

Valine, leucine and isoleucine degradation
- H2O + 2-Methylprop-2-enoyl-CoA -> (S)-3-Hydroxyisobutyryl-CoA in the cytosol. 3-hydroxyacyl-CoA dehydratase (3-hydroxyisobutyryl-CoA) (mitochondria) (EC 4.2.1.17), no gene assigned.

Respiratory chain
- FADH2 + Menaquinone 6 -> FAD + Menaquinol 6 in the cytosol. FADOX, no gene assigned.

Phosphate and sulfur
- O2 + Flavin mononucleotide reduced + Hexanesulfonate -> FMN + H+ + H2O + Sulfite + Hexanal in the cytosol. FMN dependent monooxygenase  hexanesulfonate, no gene assigned.
- O2 + Taurine + Flavin mononucleotide reduced -> FMN + H+ + H2O + Sulfite + Aminoacetaldehyde in the cytosol. FMN dependent monooxygenase  taurine, no gene assigned.

Glycine, serine and threonine metabolism
- Glycine + H+ + Lipoylprotein -> CO2 + S Aminomethyldihydrolipoylprotein in the cytosol. Glycine-cleavage complex (EC 1.4.4.2), no gene assigned.
- NAD+ + Dihydrolipoyl carrier protein LarG -> H+ + NADH + Lipoyl carrier protein LarG in the cytosol. Dihydrolipoamide dehydrogenase, no gene assigned.

One carbon pool by folate
- 5,6,7,8-Tetrahydrofolate + S Aminomethyldihydrolipoylprotein -> 5,10-Methylenetetrahydrofolate + Ammonium + Dihydrolipolprotein in the cytosol. Glycine cleavage complex (EC 2.1.2.10), encoded by gcvT [WP_011163246_1] or (gcvH [WP_011163245_1] and gcvT [WP_011163246_1]).

Membrane Metabolism
- 5 L Glutamyl L alanine -> L-Alanine + 5-Oxoproline in the cytosol. GGLUCT2, no gene assigned.

Glutamate metabolism
- ATP + L-Glutamate + Ammonium -> ADP + L-Glutamine + H+ + Phosphate in the cytosol. Glutamine synthetase (EC 6.3.1.2), encoded by glnA [WP_011162866_1].
- L-Glutamate + H2O + NAD+ -> 2-Oxoglutarate + H+ + NADH + Ammonium in the cytosol. Glutamate dehydrogenase  NAD (EC 1.4.1.4), encoded by BD_RS03290 [WP_011163277_1].

Glyoxylate and dicarboxylate metabolism
- Glyoxylate + H2O + NAD+ -> 2 H+ + NADH + Oxalate in the cytosol. Glyoxylate oxidase, encoded by BD_RS02645 [WP_011163151_1] or BD_RS06310 [WP_011163882_1] or BD_RS10365 [WP_011164698_1].

Glycerolipid metabolism
- D-Glyceraldehyde + H2O + NAD+ -> (R)-Glycerate + 2 H+ + NADH in the cytosol. D-Glyceraldehyde dehydrogenase (EC 1.2.1.3), encoded by BD_RS02645 [WP_011163151_1] or BD_RS06310 [WP_011163882_1] or BD_RS10365 [WP_011164698_1].

Glutathione metabolism
- 2 Reduced glutathione + Hydrogen peroxide -> Oxidized glutathione + 2 H2O in the cytosol. Glutathione peridoxase (EC 1.11.1.9), encoded by BD_RS01520 [WP_011162923_1] or BD_RS02390 [WP_038450861_1].
- ATP + 2 H2O + 5-Oxoproline -> ADP + L-Glutamate + H+ + Phosphate in the cytosol. 5-Oxoproline amidohydrolase (ATP-hydrolysing) (ir) (EC 3.5.2.9), encoded by BD_RS04870 [WP_011163589_1].

Other Amino Acid Metabolism
- L-Alanine + Reduced glutathione -> Cys-Gly + 5 L Glutamyl L alanine in the cytosol. G glutamyltransferase (EC 2.3.2.2), encoded by ggt [WP_011165808_1].

Butanoate metabolism
- CO2 + H2O <-> H+ + Bicarbonate in the cytosol. HCO3 equilibration reaction (EC 4.2.1.1), encoded by WP_011164205.1 or WP_011164691.1 (can also be spontaneous).

Terpenoid backbone biosynthesis
- Hydroxymethylglutaryl CoA -> Acetoacetate + Acetyl-CoA in the cytosol. Hydroxymethylglutaryl-CoA lyase (EC 4.1.3.4), encoded by BD_RS16365 [WP_011165901_1].

Citrate cycle (TCA cycle)
- Isocitrate + NAD+ <-> 2-Oxoglutarate + CO2 + NADH in the cytosol. Isocitrate dehydrogenase (NAD) (EC 1.1.1.41), encoded by BD_RS05735 [WP_011163763_1].

Channel-type facilitator
- Potassium [cytosol] + H+ [extracellular space] -> H+ [cytosol] + Potassium [extracellular space]. Potassium transport out via proton antiport, encoded by BD_RS10425 [WP_011164711_1] or BD_RS10440 [WP_011164713_1] or BD_RS10445 [WP_011164714_1] or WP_011164715.1.

Anaplerotic Pathway
- Menaquinol 8 + 2 Pyruvate + Dihydrolipoyl carrier protein LarG <-> 2 D-Lactate + Menaquinone 8 + Lipoyl carrier protein LarG in the cytosol. Lactate dehydrogenase, no gene assigned.

Starch and sucrose metabolism
- H2O + Maltose -> 2 D-Glucose in the cytosol. Alpha glucosidase (EC 3.2.1.20), encoded by BD_RS10420 [WP_011164710_1].

Fructose and mannose metabolism
- GTP + H+ + D-Mannose 1-phosphate -> GDP-D-mannose + Diphosphate in the cytosol. Mannose 1 phosphate guanylyltransferase (EC 2.7.7.13), encoded by BD_RS00715 [WP_011162764_1] or BD_RS07670 [WP_011164157_1].

1 2 Propanediol Catabolism
- CoA + NAD+ + Propanal <-> H+ + NADH + Propanoyl-CoA in the cytosol. Methylmalonate-semialdehyde dehydrogenase (propanol) (EC 1.2.1.87), encoded by BD_RS06960 [WP_011164016_1].

Inositol Metabolism
- CoA + Malonate semialdehyde + NAD+ -> Acetyl-CoA + CO2 + NADH in the cytosol. Methylmalonate-semialdehyde dehydrogenase (malonic semialdehyde) (EC 1.2.1.27), encoded by BD_RS06960 [WP_011164016_1].

NAD Metabolism
- ATP + Deamino-NAD+ + L-Glutamine + H2O -> AMP + L-Glutamate + H+ + NAD+ + Diphosphate in the cytosol. Nicotinate-mononucleotide adenylyltransferase (EC 6.3.5.1), encoded by BD_RS17555 [WP_011166137_1].
- Phosphate + N Ribosylnicotinamide C11H15N2O5 <-> H+ + Nicotinamide + Alpha-D-Ribose 1-phosphate in the cytosol. Purine nucleoside phosphorylase (EC 2.4.2.1), encoded by BD_RS17650 [WP_011166156_1].

Other
- H+ + Ammonia <-> Ammonium in the cytosol. Ammomnium proton dissociation, spontaneous (no gene).

Biomass and maintenance functions
- ATP + H2O -> ADP + H+ + Phosphate in the cytosol. Nucleoside-triphosphatase (ATP) (EC 3.6.4.9), encoded by dnaK [WP_011163796_1] or ftsH [WP_011164381_1] or WP_011165097.1.
- ATP + H2O -> ADP + H+ + Phosphate in the cytosol. ATP maintenance requirement (EC 3.6.1.15, 3.6.1.3, 3.6.1.5), spontaneous (no gene).

Nitrite metabolism
- Nitrate + Reduced thioredoxin -> H2O + Nitrite + Oxidized thioredoxin in the cytosol. NTRARz, encoded by BD_RS16135 [WP_011165854_1].

Folate biosynthesis
- Chorismate + Ammonium -> 4-amino-4-deoxychorismate + H2O in the cytosol. PABB (EC 2.6.1.85), no gene assigned.

Gluconeogenesis
- H+ + Pyruvate + Lipoamide -> CO2 + S-Acetyldihydrolipoamide in the cytosol. Pyruvate dehydrogenase (lipoamide) (EC 1.2.4.1), encoded by BD_RS01815 [WP_011162983_1].
- CoA + S-Acetyldihydrolipoamide <-> Acetyl-CoA + Dihydrolipoamide in the cytosol. Pyruvate dehydrogenase (dihydrolipoamide) reversible (EC 2.3.1.12), encoded by BD_RS03565 [WP_011163333_1].

Respiration
- ATP + Diphosphate -> ADP + Inorganic triphosphate in the cytosol. Polyphosphate kinase, encoded by ppk1 [WP_011163545_1].

CoA Biosynthesis
- D-4'-Phosphopantothenate + ATP + L-Cysteine -> N-((R)-4-Phosphopantothenoyl)-L-cysteine + AMP + H+ + Diphosphate in the cytosol. 4'-Phosphopantothenate:L-cysteine ligase (EC 6.3.2.5), encoded by WP_041583639.1.

Nucleotides and nucleic acids
- ATP + N2-Formyl-N1-(5-phospho-D-ribosyl)glycinamide + L-Glutamine + H2O -> ADP + 2-(Formamido)-N1-(5-phospho-D-ribosyl)acetamidine + L-Glutamate + 2 H+ + Phosphate in the cytosol. Phosphoribosylformylglycinamidine synthase (EC 6.3.5.3), no gene assigned.
- ATP + 2-(Formamido)-N1-(5-phospho-D-ribosyl)acetamidine -> ADP + 5-amino-1-(5-phospho-D-ribosyl)imidazole + H+ + Phosphate in the cytosol. Phosphoribosylaminoimidazole synthetase (EC 6.3.3.1), encoded by purM [WP_011165374_1].

Alanine, aspartate and glutamate metabolism
- Pyruvate + L-Serine <-> L-Alanine + Hydroxypyruvate in the cytosol. Serine-pyruvate aminotransferase (EC 2.6.1.51), encoded by BD_RS06640 [WP_011163950_1].

Cofactor and Prosthetic Group Metabolism
- Hydrogen peroxide + Reduced thioredoxin -> 2 H2O + Oxidized thioredoxin in the cytosol. Hydrogen peroxide reductase (thioredoxin) (EC 1.11.1.16), encoded by BD_RS01520 [WP_011162923_1] or (BD_RS00810 [WP_011162783_1] and BD_RS08230 [WP_011164267_1]) or (BD_RS08230 [WP_011164267_1] and trxA [WP_011164878_1]) or (BD_RS10095 [WP_011164644_1] and BD_RS16135 [WP_011165854_1]).

ATP-driven transport
- ATP [cytosol] + H2O [cytosol] + L-Threonine [extracellular space] -> ADP [cytosol] + H+ [cytosol] + Phosphate [cytosol] + L-Threonine [cytosol]. L-threonine transport via ABC system, encoded by BD_RS15475 [WP_011165721_1] and BD_RS15480 [WP_011165722_1] and BD_RS15485 [WP_011165723_1] and BD_RS15495 [WP_011165725_1] and WP_080559012.1.

Aminosugar metabolism
- H2O + UDP-N-acetyl-D-glucosamine -> N-Acetyl-D-mannosamine + H+ + UDP in the cytosol. UDP-N-acetyl-D-glucosamine 2-epimerase (Hydrolysis) (EC 5.1.3.7), encoded by WP_011164153.1 or wecB [WP_011164167_1].